Glutathione metabolism in an organism or community that the file does not name
Subsystem of Sphingomonas_sp_MAG_01_testmultiplegenomes (TheMEMOLab/SalmonMicrobialGenomeAtlas_SMGA), a genome-scale metabolic model of an organism or community that the file does not name. It holds 6 reactions and 13 genes.
The model file names no subsystems; reactions are grouped by the subsystem or pathway that their identifiers have in BiGG, VMH, KEGG or MetaCyc, so a group may be only a fragment of its pathway.

1. glutathione NADP plus oxidoreductase, EC 1.6.4.2, 1.8.1.7
   NADP+ + 2 Reduced glutathione ⇌ H+ + NADPH + Oxidized glutathione  (cytosol)
   Genes: Sphingomonas_sp._MAG_01__testmultiplegenomes.RAST.CDS.3766

2. glutathione hydrogen peroxide oxidoreductase, EC 1.11.1.9
   Hydrogen peroxide + 2 Reduced glutathione → 2 H2O + Oxidized glutathione  (cytosol)
   Genes: Sphingomonas_sp._MAG_01__testmultiplegenomes.RAST.CDS.326

3. glutathione gamma glutamylaminopeptidase, EC 2.3.2.2, 3.4.19.13
   H2O + Reduced glutathione ⇌ L-Glutamate + Cys Gly  (cytosol)
   Genes: Sphingomonas_sp._MAG_01__testmultiplegenomes.RAST.CDS.2830 or Sphingomonas_sp._MAG_01__testmultiplegenomes.RAST.CDS.3752

4. L cysteinylglycine dipeptidase, EC 3.4.11.1, 3.4.11.2, 3.4.11.23
   H2O + Cys Gly ⇌ Glycine + L-Cysteine  (cytosol)
   Genes: (Sphingomonas_sp._MAG_01__testmultiplegenomes.RAST.CDS.694 or Sphingomonas_sp._MAG_01__testmultiplegenomes.RAST.CDS.2035) or Sphingomonas_sp._MAG_01__testmultiplegenomes.RAST.CDS.1248 or Sphingomonas_sp._MAG_01__testmultiplegenomes.RAST.CDS.3505 or (Sphingomonas_sp._MAG_01__testmultiplegenomes.RAST.CDS.1442 or Sphingomonas_sp._MAG_01__testmultiplegenomes.RAST.CDS.727) or Sphingomonas_sp._MAG_01__testmultiplegenomes.RAST.CDS.1248 or Sphingomonas_sp._MAG_01__testmultiplegenomes.RAST.CDS.2209

5. L glutamate L cysteine gamma ligase ADP forming, EC 6.3.2.2
   ATP + L-Glutamate + L-Cysteine → H+ + ADP + Phosphate + Gamma-L-Glutamyl-L-cysteine  (cytosol)
   Genes: Sphingomonas_sp._MAG_01__testmultiplegenomes.RAST.CDS.3164

6. gamma L glutamyl L cysteine glycine ligase ADP forming, EC 6.3.2.3
   ATP + Glycine + Gamma-L-Glutamyl-L-cysteine → H+ + ADP + Phosphate + Reduced glutathione  (cytosol)
   Genes: Sphingomonas_sp._MAG_01__testmultiplegenomes.RAST.CDS.873